Phycisphaera-mikurensis (paromita98/RECONSTRUCTION-OF-GENOME-SCALE-METABOLIC-MODEL): 2,4-dinitrotoluene degradation
Organism: Phycisphaera mikurensis
3 reactions and 2 genes.

reaction | equation | compartment | EC | gene rule | PMID
2-Methyl-3-oxopropanoate:NAD+ oxidoreductase (CoA-propanoylating) | NAD + CoA + 3-Oxo-2-methylpropanoate -> CO2 + NADH + Propionyl-CoA | cytosol | 1.2.1.27 | NC_017080_1_1053997_1055403 or NC_017080_1_3040664_3042097 | -
3-Oxopropanoate:NAD+ oxidoreductase (decarboxylating, CoA-acetylating) | H2O + NAD + CoA + 3-Oxo-2-methylpropanoate -> H+ + NADH + H2CO3 + Propionyl-CoA | cytosol | 1.2.1.27 | NC_017080_1_1053997_1055403 or NC_017080_1_3040664_3042097 | -
(S)-Methylmalonate semialdehyde:NAD+ oxidoreductase (CoA-propanoylating) | NAD + CoA + (2S)-2-methyl-3-oxopropanoate -> CO2 + NADH + Propionyl-CoA | cytosol | 1.2.1.27 | NC_017080_1_1053997_1055403 or NC_017080_1_3040664_3042097 | -